L-tryptophan degradation V (side chain pathway) in an organism or community that the file does not name
Subsystem of SRR22360833_bin.12 (ParkinsonLab/Chicken_microbiome), a genome-scale metabolic model of an organism or community that the file does not name. It holds 17 reactions and 2 genes.

reaction | equation | compartment | EC | gene rule | PMID
rxn00543_c0: Ethanol:NAD+ oxidoreductase | NAD + Ethanol <-> H+ + NADH + Acetaldehyde | cytosol | 1.1.1.1 | k141_72494_15860_14844 | -
rxn00763_c0: Glycerol:NAD+ oxidoreductase | NAD + Glycerol <-> H+ + NADH + D-Glyceraldehyde | cytosol | 1.1.1.21, 1.1.1.139 | k141_166731_14688_15521 or k141_72494_15860_14844 | -
rxn01530_c0: Retinol:NAD+ oxidoreductase | NAD + Retinol <-> H+ + NADH + Retinal | cytosol | 1.1.1.1 | k141_72494_15860_14844 | -
rxn01710_c0: Propane-1,3-diol:NAD+ 1-oxidoreductase | H+ + NADH + Propanal <-> NAD + Optal | cytosol | 1.1.1.1 | k141_72494_15860_14844 | -
rxn01902_c0: Phenylethylalcohol:NAD+ oxidoreductase | NAD + 2-phenylethanol <-> H+ + NADH + alpha-Tolualdehyde | cytosol | 1.1.1.1 | k141_72494_15860_14844 | -
rxn02996_c0: 4-Hydroxyphenylethanol:NAD+ oxidoreductase | NAD + Tyrosol <-> H+ + NADH + 4-Hydroxyphenylacetaldehyde | cytosol | 1.1.1.1 | k141_72494_15860_14844 | -
rxn03282_c0: rxn03282 | NAD + 5beta-Cholestane-3alpha,7alpha,26-triol <-> H+ + NADH + 3alpha,7alpha-Dihydroxy-5beta-cholestan-26-al | cytosol | 1.1.1.1 | k141_72494_15860_14844 | -
rxn03333_c0: 3,4-Dihydroxyphenylethyleneglycol:NAD+ oxidoreductase | NAD + 3,4-Dihydroxyphenylethyleneglycol <-> H+ + NADH + 3,4-Dihydroxymandelaldehyde | cytosol | 1.1.1.1 | k141_72494_15860_14844 | -
rxn03955_c0: 3-Methylbutanol:NAD(P) oxidoreductase | NAD + Isoamyl alcohol <-> H+ + NADH + 3-Methylbutanal | cytosol | 1.1.1.1 | k141_72494_15860_14844 | -
rxn04726_c0: 1-hydroxymethylnaphthalene:NAD+ oxidoreductase | NAD + 1-Naphthalenemethanol <-> H+ + NADH + 1-Naphthaldehyde | cytosol | 1.1.1.1 | k141_72494_15860_14844 | -
rxn04736_c0: (2-naphthyl)methanol:NAD+ oxidoreductase | NAD + (2-Naphthyl)methanol <-> H+ + NADH + 2-Naphthaldehyde | cytosol | 1.1.1.1 | k141_72494_15860_14844 | -
rxn04908_c0: Trichloroethanol:NAD+ oxidoreductase | H+ + NADH + Chloral hydrate -> H2O + NAD + Trichloroethanol | cytosol | 1.1.1.1 | k141_72494_15860_14844 | -
rxn11809_c0: alcophosphamide:NAD+ oxidoreductase | H+ + NADH + Aldophosphamide <-> NAD + Alcophosphamide | cytosol | 1.1.1.1 | k141_72494_15860_14844 | -
rxn11834_c0: 2-phenyl-1,3-propanediol monocarbamate:NAD+ oxidoreductase | NAD + 2-Phenyl-1,3-propanediol monocarbamate <-> H+ + NADH + 3-Carbamoyl-2-phenylpropionaldehyde | cytosol | 1.1.1.1 | k141_72494_15860_14844 | -
rxn11838_c0: 4-hydroxy-5-phenyltetrahydro-1,3-oxazin-2-one:NAD+ oxidoreductase | NAD + 4-Hydroxy-5-phenyltetrahydro-1,3-oxazin-2-one <-> H+ + NADH + 5-Phenyl-1,3-oxazinane-2,4-dione | cytosol | 1.1.1.1 | k141_72494_15860_14844 | -
rxn14054_c0: trans-3-Chloro-2-propene-1-ol:NAD+ oxidoreductase | NAD + trans-3-Chloro-2-propene-1-ol <-> H+ + NADH + 3-Chloroallyl aldehyde | cytosol | 1.1.1.1 | k141_72494_15860_14844 | -
rxn14089_c0: cis-3-Chloro-2-propene-1-ol:NAD+ oxidoreductase | NAD + cis-3-Chloro-2-propene-1-ol <-> H+ + NADH + cis-3-Chloroallyl aldehyde | cytosol | 1.1.1.1 | k141_72494_15860_14844 | -

Genes: k141_72494_15860_14844, k141_166731_14688_15521